Transport, Inner Membrane in Escherichia coli (genome 562.29093) (part 2 of 2)
Subsystem of BiGGr 562_29093, a genome-scale metabolic model of Escherichia coli (genome 562.29093). It holds 301 reactions and 270 genes.
The model file names no subsystems; reactions are grouped by the subsystem or pathway that their identifiers have in BiGG, VMH, KEGG or MetaCyc, so a group may be only a fragment of its pathway.

reaction | equation | compartment | EC | gene rule | PMID
ISETACabcpp: isethionate transport via ABC system (periplasm) | ATP(4-) [cytosol] + H2O [cytosol] + isethionate [periplasm] → ADP(3-) [cytosol] + hydron [cytosol] + isethionate [cytosol] + phosphate [cytosol] | several | - | (ALAOHMFO_04326 and ALAOHMFO_04327 and ALAOHMFO_04328) or (ALAOHMFO_04951 and ALAOHMFO_04952 and ALAOHMFO_04954) | -
METSOX2abcpp: L-methionine R-oxide transport via ABC system (periplasm) | ATP(4-) [cytosol] + H2O [cytosol] + L-methionine (R)-S-oxide [periplasm] → ADP(3-) [cytosol] + hydron [cytosol] + L-methionine (R)-S-oxide [cytosol] + phosphate [cytosol] | several | - | - | -
MSO3abcpp: methanesulfonate transport via ABC system (periplasm) | ATP(4-) [cytosol] + H2O [cytosol] + methanesulfonate [periplasm] → ADP(3-) [cytosol] + hydron [cytosol] + methanesulfonate [cytosol] + phosphate [cytosol] | several | - | ALAOHMFO_04951 and ALAOHMFO_04954 and ALAOHMFO_04952 | -
MALTabcpp: maltose transport via ABC system (periplasm) | ATP(4-) [cytosol] + H2O [cytosol] + maltose [periplasm] → ADP(3-) [cytosol] + hydron [cytosol] + maltose [cytosol] + phosphate [cytosol] | several | 3.6.3.19 | ALAOHMFO_03407 and ALAOHMFO_03409 and ALAOHMFO_03406 and ALAOHMFO_03408 | -
MAN6Pt6_2pp: Mannose-6-phosphate transport via phosphate antiport (periplasm) | alpha-D-mannose 6-phosphate(2-) [periplasm] + 2 phosphate [cytosol] → alpha-D-mannose 6-phosphate(2-) [cytosol] + 2 phosphate [periplasm] | several | - | ALAOHMFO_03010 | -
MANGLYCptspp: 2-O-alpha-mannosyl-D-glycerate transport via PEP:Pyr PTS (periplasm) | 2-(alpha-D-mannosyl)-D-glycerate [periplasm] + phosphonatoenolpyruvate [cytosol] → 2-O-(6-phospho-alpha-D-mannosyl)-D-glycerate [cytosol] + pyruvate [cytosol] | several | - | ALAOHMFO_01520 and ALAOHMFO_04742 and ALAOHMFO_01521 | -
CBIuabcpp: Cobinamide transport via ABC system (uptake, periplasm) | ATP(4-) [cytosol] + cobinamide [periplasm] + H2O [cytosol] → ADP(3-) [cytosol] + cobinamide [cytosol] + hydron [cytosol] + phosphate [cytosol] | several | 3.6.3.33 | ALAOHMFO_00087 and ALAOHMFO_04101 and ALAOHMFO_00089 | -
MNLptspp: mannitol transport via PEP:Pyr PTS (periplasm) | D-mannitol [periplasm] + phosphonatoenolpyruvate [cytosol] → D-mannitol 1-phosphate(2-) [cytosol] + pyruvate [cytosol] | several | - | (ALAOHMFO_01520 and ALAOHMFO_02940 and ALAOHMFO_01521) or (ALAOHMFO_01520 and ALAOHMFO_02085 and ALAOHMFO_02084 and ALAOHMFO_01521) or (ALAOHMFO_01520 and ALAOHMFO_01829 and ALAOHMFO_01827 and ALAOHMFO_01828 and ALAOHMFO_01521) | -
NMNPtpp: NMN permease (periplasm) | NMN(-) [periplasm] → NMN(-) [cytosol] | several | - | ALAOHMFO_04763 | -
PNTOt4pp: Pantothenate sodium symporter (periplasm) | sodium(1+) [periplasm] + (R)-pantothenate [periplasm] → sodium(1+) [cytosol] + (R)-pantothenate [cytosol] | several | - | ALAOHMFO_02588 | -
PROabcpp: L-proline transport via ABC system (periplasm) | ATP(4-) [cytosol] + H2O [cytosol] + L-proline [periplasm] → ADP(3-) [cytosol] + hydron [cytosol] + phosphate [cytosol] + L-proline [cytosol] | several | - | ALAOHMFO_01803 and ALAOHMFO_01804 and ALAOHMFO_01805 | -
PROt4pp: Na+/Proline-L symporter (periplasm) | sodium(1+) [periplasm] + L-proline [periplasm] → sodium(1+) [cytosol] + L-proline [cytosol] | several | - | ALAOHMFO_00912 | -
PTRCabcpp: putrescine transport via ABC system (periplasm) | ATP(4-) [cytosol] + H2O [cytosol] + 1,4-butanediammonium [periplasm] → ADP(3-) [cytosol] + hydron [cytosol] + phosphate [cytosol] + 1,4-butanediammonium [cytosol] | several | 3.6.3.31 | (ALAOHMFO_04872 and ALAOHMFO_04873 and ALAOHMFO_04875 and ALAOHMFO_04874) or (ALAOHMFO_00348 and ALAOHMFO_00346 and ALAOHMFO_00347 and ALAOHMFO_00345) or (ALAOHMFO_00745 and ALAOHMFO_00744 and ALAOHMFO_00805 and ALAOHMFO_00806) | -
ADOCBLabcpp: Adenosylcobalamin transport via ABC system (periplasm) | cobamamide [periplasm] + ATP(4-) [cytosol] + H2O [cytosol] → cobamamide [cytosol] + ADP(3-) [cytosol] + hydron [cytosol] + phosphate [cytosol] | several | - | ALAOHMFO_00089 and ALAOHMFO_04101 and ALAOHMFO_00087 | -
CRNabcpp: L-carnitine transport via ABC system (periplasm) | ATP(4-) [cytosol] + (R)-carnitine [periplasm] + H2O [cytosol] → ADP(3-) [cytosol] + (R)-carnitine [cytosol] + hydron [cytosol] + phosphate [cytosol] | several | - | ALAOHMFO_01805 and ALAOHMFO_01803 and ALAOHMFO_01804 | -
CTBTabcpp: crotonobetaine transport via ABC system (periplasm) | ATP(4-) [cytosol] + (E)-4-(trimethylammonio)but-2-enoate [periplasm] + H2O [cytosol] → ADP(3-) [cytosol] + (E)-4-(trimethylammonio)but-2-enoate [cytosol] + hydron [cytosol] + phosphate [cytosol] | several | - | ALAOHMFO_01804 and ALAOHMFO_01803 and ALAOHMFO_01805 | -
RIBabcpp: D-ribose transport via ABC system (periplasm) | ATP(4-) [cytosol] + H2O [cytosol] + D-ribofuranose [periplasm] → ADP(3-) [cytosol] + hydron [cytosol] + phosphate [cytosol] + D-ribofuranose [cytosol] | several | 3.6.3.17 | (ALAOHMFO_03731 and ALAOHMFO_03729 and ALAOHMFO_03730 and ALAOHMFO_03732) or (ALAOHMFO_03101 and ALAOHMFO_03102 and ALAOHMFO_03100 and ALAOHMFO_03099) | -
GLYC3Pt6pp: Glycerol-3-phosphate : phosphate antiporter (periplasm) | sn-glycerol 3-phosphate(2-) [periplasm] + phosphate [cytosol] → sn-glycerol 3-phosphate(2-) [cytosol] + phosphate [periplasm] | several | - | ALAOHMFO_01231 | -
GLYCLTt4pp: glycolate transport via sodium symport (periplasm) | glycolate [periplasm] + sodium(1+) [periplasm] → glycolate [cytosol] + sodium(1+) [cytosol] | several | - | ALAOHMFO_03508 | -
GLYCtpp: glycerol transport via channel (periplasm) | glycerol [cytosol] ⇌ glycerol [periplasm] | several | - | ALAOHMFO_03293 | -
H2Otpp: H2O transport via diffusion (periplasm) | H2O [periplasm] ⇌ H2O [cytosol] | several | - | ALAOHMFO_04893 | -
GLNabcpp: L-glutamine transport via ABC system (periplasm) | ATP(4-) [cytosol] + L-glutamine [periplasm] + H2O [cytosol] → ADP(3-) [cytosol] + L-glutamine [cytosol] + hydron [cytosol] + phosphate [cytosol] | several | 3.6.3.21 | ALAOHMFO_04825 and ALAOHMFO_04823 and ALAOHMFO_04824 | -
GLUabcpp: L-glutamate transport via ABC system (periplasm) | ATP(4-) [cytosol] + L-glutamate(1-) [periplasm] + H2O [cytosol] → ADP(3-) [cytosol] + L-glutamate(1-) [cytosol] + hydron [cytosol] + phosphate [cytosol] | several | 3.6.3.21 | ALAOHMFO_04669 and ALAOHMFO_04671 and ALAOHMFO_04670 and ALAOHMFO_04668 | -
HISabcpp: L-histidine transport via ABC system (periplasm) | ATP(4-) [cytosol] + H2O [cytosol] + L-histidine zwitterion [periplasm] → ADP(3-) [cytosol] + hydron [cytosol] + L-histidine zwitterion [cytosol] + phosphate [cytosol] | several | 3.6.3.21 | ALAOHMFO_01291 and ALAOHMFO_01290 and ALAOHMFO_01292 and ALAOHMFO_01293 | -
GLUt4pp: Na+/glutamate symport (periplasm) | L-glutamate(1-) [periplasm] + sodium(1+) [periplasm] → L-glutamate(1-) [cytosol] + sodium(1+) [cytosol] | several | - | ALAOHMFO_02996 | -
GLYALDtpp: Glyceraldehyde facilitated diffusion (periplasm) | D-glyceraldehyde [periplasm] ⇌ D-glyceraldehyde [cytosol] | several | - | ALAOHMFO_03293 | -
GLCptspp: D-glucose transport via PEP:Pyr PTS (periplasm) | D-glucopyranose [periplasm] + phosphonatoenolpyruvate [cytosol] → D-glucopyranose 6-phosphate(2-) [cytosol] + pyruvate [cytosol] | several | - | (ALAOHMFO_00183 and ALAOHMFO_01520 and ALAOHMFO_01522 and ALAOHMFO_01521) or (ALAOHMFO_00831 and ALAOHMFO_01521 and ALAOHMFO_01520 and ALAOHMFO_01522) or (ALAOHMFO_05524 and ALAOHMFO_01520 and ALAOHMFO_05525 and ALAOHMFO_05526 and ALAOHMFO_01521) | -
UREAtpp: Urea transport via facilitate diffusion (periplasm) | carbamimidic acid [periplasm] ⇌ carbamimidic acid [cytosol] | several | - | ALAOHMFO_03293 | -
GLYC3Pabcpp: sn-Glycerol 3-phosphate transport via ABC system (periplasm) | ATP(4-) [cytosol] + sn-glycerol 3-phosphate(2-) [periplasm] + H2O [cytosol] → ADP(3-) [cytosol] + sn-glycerol 3-phosphate(2-) [cytosol] + hydron [cytosol] + phosphate [cytosol] | several | 3.6.3.20 | ALAOHMFO_02773 and ALAOHMFO_02772 and ALAOHMFO_02774 and ALAOHMFO_02771 | -
GALabcpp: D-galactose transport via ABC system (periplasm) | ATP(4-) [cytosol] + alpha-D-galactose [periplasm] + H2O [cytosol] → ADP(3-) [cytosol] + alpha-D-galactose [cytosol] + hydron [cytosol] + phosphate [cytosol] | several | 3.6.3.17 | (ALAOHMFO_01139 and ALAOHMFO_01140 and ALAOHMFO_01141) or (ALAOHMFO_03729 and ALAOHMFO_03731 and ALAOHMFO_03730 and ALAOHMFO_03732) | -
ASO3t8pp: arsenite efflux via ATP hydrolysis (periplasm) | arsenite(3-) [cytosol] + ATP(4-) [cytosol] + H2O [cytosol] → ADP(3-) [cytosol] + arsenite(3-) [periplasm] + hydron [cytosol] + phosphate [cytosol] | several | 3.6.3.16 | ALAOHMFO_02823 | -
CELBpts: cellobiose transport via PEP:Pyr PTS | cellobiose [extracellular space] + phosphonatoenolpyruvate [cytosol] → 6-phosphonato-beta-D-glucosyl-(1->4)-D-glucose(2-) [cytosol] + pyruvate [cytosol] | several | - | (ALAOHMFO_01843 and ALAOHMFO_01521 and ALAOHMFO_01520) or (ALAOHMFO_01521 and ALAOHMFO_00058 and ALAOHMFO_00059 and ALAOHMFO_00060 and ALAOHMFO_01520) | -
MANptspp: D-mannose transport via PEP:Pyr PTS (periplasm) | D-mannopyranose [periplasm] + phosphonatoenolpyruvate [cytosol] → alpha-D-mannose 6-phosphate(2-) [cytosol] + pyruvate [cytosol] | several | - | ALAOHMFO_05524 and ALAOHMFO_05525 and ALAOHMFO_05526 and ALAOHMFO_01521 and ALAOHMFO_01520 | -
MALTptspp: maltose transport via PEP:Pyr PTS (periplasm) | maltose [periplasm] + phosphonatoenolpyruvate [cytosol] → alpha-maltose 6'-phosphate(2-) [cytosol] + pyruvate [cytosol] | several | - | ALAOHMFO_00183 and ALAOHMFO_01522 and ALAOHMFO_01520 and ALAOHMFO_01521 | -
CYSDabcpp: D-cysteine uptake via ABC system (periplasm) | ATP(4-) [cytosol] + D-cysteine zwitterion [periplasm] + H2O [cytosol] → ADP(3-) [cytosol] + D-cysteine zwitterion [cytosol] + hydron [cytosol] + phosphate [cytosol] | several | - | - | -
GLCabcpp: D-glucose transport via ABC system (periplasm) | ATP(4-) [cytosol] + D-glucopyranose [periplasm] + H2O [cytosol] → ADP(3-) [cytosol] + D-glucopyranose [cytosol] + hydron [cytosol] + phosphate [cytosol] | several | 3.6.3.17 | ALAOHMFO_01140 and ALAOHMFO_01139 and ALAOHMFO_01141 | -
ACSERtpp: O-Acetyl-L-serine export via facilitated transport | O-acetyl-L-serine [cytosol] → O-acetyl-L-serine [periplasm] | several | - | ALAOHMFO_01674 or ALAOHMFO_00240 | -
G3PGabcpp: sn-glycerol-3-phosphoglycerol transport via ABC system (periplasm) | ATP(4-) [cytosol] + sn-glycero-3-phosphoglycerol(1-) [periplasm] + H2O [cytosol] → ADP(3-) [cytosol] + sn-glycero-3-phosphoglycerol(1-) [cytosol] + hydron [cytosol] + phosphate [cytosol] | several | - | ALAOHMFO_02771 and ALAOHMFO_02772 and ALAOHMFO_02774 and ALAOHMFO_02773 | -
G3PIabcpp: sn-glycerol-3-phosphoethanolamine transport via ABC system (periplasm) | ATP(4-) [cytosol] + 1-(sn-glycero-3-O-phosphonato)-1D-myo-inositol [periplasm] + H2O [cytosol] → ADP(3-) [cytosol] + 1-(sn-glycero-3-O-phosphonato)-1D-myo-inositol [cytosol] + hydron [cytosol] + phosphate [cytosol] | several | - | ALAOHMFO_02771 and ALAOHMFO_02772 and ALAOHMFO_02774 and ALAOHMFO_02773 | -
G3PSabcpp: sn-glycerol-3-phosphoserine transport via ABC system (periplasm) | ATP(4-) [cytosol] + sn-glycero-3-phosphoserine(1-) [periplasm] + H2O [cytosol] → ADP(3-) [cytosol] + sn-glycero-3-phosphoserine(1-) [cytosol] + hydron [cytosol] + phosphate [cytosol] | several | - | ALAOHMFO_02771 and ALAOHMFO_02772 and ALAOHMFO_02774 and ALAOHMFO_02773 | -
PA160abcpp: phosphatidate transport via ABC system (n-C16:0, periplasm) | ATP(4-) [cytosol] + H2O [cytosol] + 1,2-dihexadecanoyl-sn-glycerol-3-phosphate(2-) [cytosol] → ADP(3-) [cytosol] + hydron [cytosol] + 1,2-dihexadecanoyl-sn-glycerol-3-phosphate(2-) [periplasm] + phosphate [cytosol] | several | - | ALAOHMFO_04932 | -
ALAALAabcpp: D-alanyl-D-alanine (DalaDala) transport via ABC system (periplasm) | D-alanyl-D-alanine zwitterion [periplasm] + ATP(4-) [cytosol] + H2O [cytosol] → ADP(3-) [cytosol] + D-alanyl-D-alanine zwitterion [cytosol] + hydron [cytosol] + phosphate [cytosol] | several | - | (ALAOHMFO_02873 and ALAOHMFO_02871 and ALAOHMFO_02872 and ALAOHMFO_02869 and ALAOHMFO_02870) or (ALAOHMFO_00297 and ALAOHMFO_00298 and ALAOHMFO_00301 and ALAOHMFO_00299 and ALAOHMFO_00300) | -
G3PEabcpp: sn-glycerol-3-phosphoethanolamine transport via ABC system (periplasm) | ATP(4-) [cytosol] + glycerophosphatidylethanolamine [periplasm] + H2O [cytosol] → ADP(3-) [cytosol] + glycerophosphatidylethanolamine [cytosol] + hydron [cytosol] + phosphate [cytosol] | several | - | ALAOHMFO_02771 and ALAOHMFO_02772 and ALAOHMFO_02774 and ALAOHMFO_02773 | -
G3PCabcpp: sn-glycerol-3-phosphocholine transport via ABC system (periplasm) | ATP(4-) [cytosol] + choline alfoscerate [periplasm] + H2O [cytosol] → ADP(3-) [cytosol] + choline alfoscerate [cytosol] + hydron [cytosol] + phosphate [cytosol] | several | - | ALAOHMFO_02771 and ALAOHMFO_02772 and ALAOHMFO_02774 and ALAOHMFO_02773 | -
12DGR141tipp: 1,2 diacylglycerol transport via flipping (periplasm to cytoplasm, n-C14:1) | 1,2-di-(7Z-tetradecenoyl)-sn-glycerol [periplasm] → 1,2-di-(7Z-tetradecenoyl)-sn-glycerol [cytosol] | several | - | - | -
PROGLYabcpp: L-Prolinylglycine (Pro-Gly) transport via ABC system (periplasm) | ATP(4-) [cytosol] + H2O [cytosol] + L-prolinylglycine zwitterion [periplasm] → ADP(3-) [cytosol] + hydron [cytosol] + phosphate [cytosol] + L-prolinylglycine zwitterion [cytosol] | several | - | ALAOHMFO_02873 and ALAOHMFO_02871 and ALAOHMFO_02869 and ALAOHMFO_02870 and ALAOHMFO_02872 | -
FRUpts2pp: Fructose transport via PEP:Pyr PTS (f6p generating) (periplasm) | beta-D-fructofuranose [periplasm] + phosphonatoenolpyruvate [cytosol] → beta-D-fructofuranose 6-phosphate(2-) [cytosol] + pyruvate [cytosol] | several | - | ALAOHMFO_05525 and ALAOHMFO_05526 and ALAOHMFO_01521 and ALAOHMFO_05524 and ALAOHMFO_01520 | -
G6Pt6_2pp: Glucose-6-phosphate transport via phosphate antiport (periplasm) | D-glucopyranose 6-phosphate(2-) [periplasm] + 2 phosphate [cytosol] → D-glucopyranose 6-phosphate(2-) [cytosol] + 2 phosphate [periplasm] | several | - | ALAOHMFO_03010 | -
12PPDStpp: (S)-Propane-1,2-diol facilitated transport (periplasm) | (S)-propane-1,2-diol [periplasm] ⇌ (S)-propane-1,2-diol [cytosol] | several | - | - | -
GAMptspp: D-glucosamine transport via PEP:Pyr PTS (periplasm) | 2-ammonio-2-deoxy-D-glucopyranose [periplasm] + phosphonatoenolpyruvate [cytosol] → alpha-D-glucosamine 6-phosphate(1-) [cytosol] + pyruvate [cytosol] | several | - | ALAOHMFO_01520 and ALAOHMFO_01521 and ALAOHMFO_05524 and ALAOHMFO_05526 and ALAOHMFO_05525 | -
12PPDRtpp: (R)-Propane-1,2-diol facilitated transport (periplasm) | (R)-propane-1,2-diol [periplasm] ⇌ (R)-propane-1,2-diol [cytosol] | several | - | - | -
K2L4Aabcpp: KDO(2)-lipid IV A transport via ABC system (periplasm) | ATP(4-) [cytosol] + H2O [cytosol] + (KDO)2-lipid IVA(6-) [cytosol] → ADP(3-) [cytosol] + hydron [cytosol] + (KDO)2-lipid IVA(6-) [periplasm] + phosphate [cytosol] | several | - | ALAOHMFO_04932 | -
F6Pt6_2pp: Fructose-6-phosphate transport via phosphate antiport (periplasm) | beta-D-fructofuranose 6-phosphate(2-) [periplasm] + 2 phosphate [cytosol] → beta-D-fructofuranose 6-phosphate(2-) [cytosol] + 2 phosphate [periplasm] | several | - | ALAOHMFO_03010 | -
PPALtpp: propanal transport via channel (periplasm) | propanal [cytosol] ⇌ propanal [periplasm] | several | - | - | -
GAM6Pt6_2pp: D-Glucosamine 6-phosphate transport via phosphate antiport (periplasm) | alpha-D-glucosamine 6-phosphate(1-) [periplasm] + 2 phosphate [cytosol] → alpha-D-glucosamine 6-phosphate(1-) [cytosol] + 2 phosphate [periplasm] | several | - | ALAOHMFO_03010 | -
PE160abcpp: phosphatidylethanolamine transport via ABC system (n-C16:0, periplasm) | ATP(4-) [cytosol] + H2O [cytosol] + 1,2-dihexadecanoyl-sn-glycero-3-phosphoethanolamine zwitterion [cytosol] → ADP(3-) [cytosol] + hydron [cytosol] + 1,2-dihexadecanoyl-sn-glycero-3-phosphoethanolamine zwitterion [periplasm] + phosphate [cytosol] | several | - | ALAOHMFO_04932 | -
12DGR140tipp: 1,2 diacylglycerol transport via flipping (periplasm to cytoplasm, n-C14:0) | 1,2 ditetradecanoylglycerol [periplasm] → 1,2 ditetradecanoylglycerol [cytosol] | several | - | - | -
12DGR160tipp: 1,2 diacylglycerol transport via flipping (periplasm to cytoplasm, n-C16:0) | 1,2-dipalmitoyl-sn-glycerol [periplasm] → 1,2-dipalmitoyl-sn-glycerol [cytosol] | several | - | - | -
12DGR180tipp: 1,2 diacylglycerol transport via flipping (periplasm to cytoplasm, n-C18:0) | 1,2-dioctadecanoyl-sn-glycerol [periplasm] → 1,2-dioctadecanoyl-sn-glycerol [cytosol] | several | - | - | -
PA140abcpp: phosphatidate transport via ABC system (n-C14:0, periplasm) | ATP(4-) [cytosol] + H2O [cytosol] + 1,2-dimyrsitoylphosphatidate(2-) [cytosol] → ADP(3-) [cytosol] + hydron [cytosol] + 1,2-dimyrsitoylphosphatidate(2-) [periplasm] + phosphate [cytosol] | several | - | ALAOHMFO_04932 | -
12DGR120tipp: 1,2 diacylglycerol transport via flipping (periplasm to cytoplasm, n-C12:0) | 1,2-dilauroyl-sn-glycerol [periplasm] → 1,2-dilauroyl-sn-glycerol [cytosol] | several | - | - | -
2AGPE140tipp: 2-Acyl-sn-glycero-3-phosphoethanolamine (n-C14:0) transporter via facilitated diffusion (periplasm) | PE(0:0/14:0) [periplasm] → PE(0:0/14:0) [cytosol] | several | - | ALAOHMFO_01971 | -
2AGPE160tipp: 2-Acyl-sn-glycero-3-phosphoethanolamine (n-C16:0) transporter via facilitated diffusion (periplasm) | 2-hexadecanoyl-sn-glycero-3-phosphoethanolamine zwitterion [periplasm] → 2-hexadecanoyl-sn-glycero-3-phosphoethanolamine zwitterion [cytosol] | several | - | ALAOHMFO_01971 | -
2AGPE180tipp: 2-Acyl-sn-glycero-3-phosphoethanolamine (n-C18:0) transporter via facilitated diffusion (periplasm) | 2-octadecanoyl-sn-glycero-3-phosphoethanolamine [periplasm] → 2-octadecanoyl-sn-glycero-3-phosphoethanolamine [cytosol] | several | - | ALAOHMFO_01971 | -
PE180abcpp: phosphatidylethanolamine transport via ABC system (n-C18:0, periplasm) | ATP(4-) [cytosol] + H2O [cytosol] + 1,2-distearoylphosphatidylethanolamine zwitterion [cytosol] → ADP(3-) [cytosol] + hydron [cytosol] + 1,2-distearoylphosphatidylethanolamine zwitterion [periplasm] + phosphate [cytosol] | several | - | ALAOHMFO_04932 | -
CGLYabcpp: L-Cysteinylglycine (Cys-Gly) transport via ABC system (periplasm) | ATP(4-) [cytosol] + L-cysteinylglycine zwitterion [periplasm] + H2O [cytosol] → ADP(3-) [cytosol] + L-cysteinylglycine zwitterion [cytosol] + hydron [cytosol] + phosphate [cytosol] | several | - | ALAOHMFO_02873 and ALAOHMFO_02871 and ALAOHMFO_02872 and ALAOHMFO_02869 and ALAOHMFO_02870 | -
12DGR161tipp: 1,2 diacylglycerol transport via flipping (periplasm to cytoplasm, n-C16:1) | 1,2-di-palmitoleoyl-2-sn-glycerol [periplasm] → 1,2-di-palmitoleoyl-2-sn-glycerol [cytosol] | several | - | - | -
12DGR181tipp: 1,2 diacylglycerol transport via flipping (periplasm to cytoplasm, n-C18:1) | 1,2-di-[(11Z)-octadecenoyl]glycerol [periplasm] → 1,2-di-[(11Z)-octadecenoyl]glycerol [cytosol] | several | - | - | -
PPAt4pp: Na+/Propionate symporter (periplasm) | sodium(1+) [periplasm] + propionate [periplasm] → sodium(1+) [cytosol] + propionate [cytosol] | several | - | ALAOHMFO_00912 | -
DXYLONtpp: D-xylonate reversible tranposrt (periplasm) | D-xylonate [periplasm] ⇌ D-xylonate [cytosol] | several | - | - | -
2DGLCptspp: 2-Deoxy-D-glucose transport via PEP:Pyr PTS (periplasm) | 2-deoxy-D-glucopyranose [periplasm] + phosphonatoenolpyruvate [cytosol] → 2-deoxy-D-glucopyranose 6-phosphate(2-) [cytosol] + pyruvate [cytosol] | several | - | ALAOHMFO_01520 and ALAOHMFO_05526 and ALAOHMFO_05524 and ALAOHMFO_01521 and ALAOHMFO_05525 | -
ARBTptspp: arbutin transport via PEP:Pyr PTS (periplasm) | hydroquinone O-beta-D-glucopyranoside [periplasm] + phosphonatoenolpyruvate [cytosol] → arbutin 6-phosphate(2-) [cytosol] + pyruvate [cytosol] | several | - | (ALAOHMFO_03064 and ALAOHMFO_01521 and ALAOHMFO_01520) or (ALAOHMFO_01843 and ALAOHMFO_01521 and ALAOHMFO_01520) | -
PYDXtpp: pyridoxal import | pyridoxal [periplasm] → pyridoxal [cytosol] | several | - | - | -
23DOGULNt4pp: Na+/ 2,3-Dioxo-L-gulonate symport (periplasm) | 2,3-diketogulonate [periplasm] + sodium(1+) [periplasm] → 2,3-diketogulonate [cytosol] + sodium(1+) [cytosol] | several | - | ALAOHMFO_02911 and ALAOHMFO_02913 and ALAOHMFO_02912 | -
PYDXNtpp: pyridoxine import | pyridoxine [periplasm] → pyridoxine [cytosol] | several | - | - | -
PYDAMtpp: pyridoxamine import | pyridoxaminium(1+) [periplasm] → pyridoxaminium(1+) [cytosol] | several | - | - | -
CHTBSptspp: chitobiose transport via PEP:Pyr PTS (periplasm) | N,N'-diacetylchitobiose [periplasm] + phosphonatoenolpyruvate [cytosol] → diacetylchitobiose-6'-phosphate(2-) [cytosol] + pyruvate [cytosol] | several | - | ALAOHMFO_00058 and ALAOHMFO_00059 and ALAOHMFO_00060 and ALAOHMFO_01520 and ALAOHMFO_01521 | -
Ftpp: F- efflux transport | fluoride [cytosol] → fluoride [periplasm] | several | - | ALAOHMFO_04641 | -
QUIN2tpp: Quinate transport (periplasm) | (-)-quinic acid [periplasm] ⇌ (-)-quinic acid [cytosol] | several | - | - | -
GLYC2Pabcpp: sn-Glycerol 2-phosphate transport via ABC system (periplasm) | ATP(4-) [cytosol] + glycerol 2-phosphate(2-) [periplasm] + H2O [cytosol] → ADP(3-) [cytosol] + glycerol 2-phosphate(2-) [cytosol] + hydron [cytosol] + phosphate [cytosol] | several | - | ALAOHMFO_02771 and ALAOHMFO_02774 and ALAOHMFO_02772 and ALAOHMFO_02773 | -
CYSItpp: cystine efflux transport | L-cystine [cytosol] → L-cystine [periplasm] | several | - | ALAOHMFO_03314 | -
PSURItpp: pseudouridine transport via permease | pseudouridine [periplasm] → pseudouridine [cytosol] | several | - | ALAOHMFO_01155 | -
CH4t2pp: Methane Transport(periplasm) | methane [cytosol] → methane [periplasm] | several | - | - | -
CUt2pp: copper transport out via permease (no H+) | copper(1+) [cytosol] → copper(1+) [periplasm] | several | - | ALAOHMFO_02625 or ALAOHMFO_04423 or ALAOHMFO_00482 or ALAOHMFO_04590 or ALAOHMFO_03654 or ALAOHMFO_02071 or ALAOHMFO_04822 | -
CO2tpp: CO2 transporter via diffusion (periplasm) | CO2 [periplasm] ⇌ CO2 [cytosol] | several | - | none (spontaneous) | -
ACALDtpp: acetaldehyde reversible transport (periplasm) | acetaldehyde [periplasm] ⇌ acetaldehyde [cytosol] | several | - | none (spontaneous) | -
FALDtpp: formaldehyde transport via diffusion (periplasm) | formaldehyde [periplasm] ⇌ formaldehyde [cytosol] | several | - | none (spontaneous) | -
H2St1pp: h2s transport (periplasm) | hydrogen sulfide [cytosol] → hydrogen sulfide [periplasm] | several | - | none (spontaneous) | -
H2tpp: hydrogen transport diffusion (periplasm) | dihydrogen [periplasm] ⇌ dihydrogen [cytosol] | several | - | none (spontaneous) | -
MEOHtrpp: Methanol reversible transport via diffusion (periplasm) | methanol [periplasm] ⇌ methanol [cytosol] | several | - | none (spontaneous) | -
ETOHtrpp: ethanol reversible transport via diffusion (periplasm) | ethanol [periplasm] ⇌ ethanol [cytosol] | several | - | none (spontaneous) | -
DMSOtpp: Dimethyl sulfoxide transport via diffusion (periplasm) | dimethyl sulfoxide [periplasm] ⇌ dimethyl sulfoxide [cytosol] | several | - | none (spontaneous) | -
ALLabcpp: D-allose transport via ABC system (periplasm) | aldehydo-D-allose [periplasm] + ATP(4-) [cytosol] + H2O [cytosol] → ADP(3-) [cytosol] + aldehydo-D-allose [cytosol] + hydron [cytosol] + phosphate [cytosol] | several | - | GAP | -
INOSTt4pp: Na+/myo-inositol symporter (periplasm) | myo-inositol [periplasm] + sodium(1+) [periplasm] → myo-inositol [cytosol] + sodium(1+) [cytosol] | several | - | GAP | -
GALTptspp: Galactitol transport via PEP:Pyr PTS (periplasm) | galactitol [periplasm] + phosphonatoenolpyruvate [cytosol] → galactitol 1-phosphate(2-) [cytosol] + pyruvate [cytosol] | several | - | GAP | -
DHPStr: 2,3-dihydroxypropane 1-sulfonate transporter | 3-sulfopropanediol(1-) [cytosol] → 3-sulfopropanediol(1-) [periplasm] | several | - | GAP | -
SQtr: sulfoquinovose transporter | 6-sulfo-alpha-D-quinovose(1-) [periplasm] → 6-sulfo-alpha-D-quinovose(1-) [cytosol] | several | - | GAP | -
MEPNabcpp: methylpshophonic acid abc transporter | ATP(4-) [cytosol] + H2O [cytosol] + methylphosphonate(1-) [periplasm] → ADP(3-) [cytosol] + hydron [cytosol] + methylphosphonate(1-) [cytosol] + phosphate [cytosol] | several | - | GAP | -
VALabcpp: L-valine transport via ABC system (periplasm) | ATP(4-) [cytosol] + H2O [cytosol] + L-valine zwitterion [periplasm] → ADP(3-) [cytosol] + hydron [cytosol] + phosphate [cytosol] + L-valine zwitterion [cytosol] | several | - | ALAOHMFO_02778 and ALAOHMFO_02777 and ALAOHMFO_02781 and ALAOHMFO_02776 and ALAOHMFO_02775 | -
VALt3pp: L-valine transport out via proton antiport (periplasm) | hydron [periplasm] + L-valine zwitterion [cytosol] → hydron [cytosol] + L-valine zwitterion [periplasm] | several | - | (ALAOHMFO_01808 and ALAOHMFO_01807) or ALAOHMFO_03633 | -
VALt2rpp: L-valine reversible transport via proton symport (periplasm) | hydron [periplasm] + L-valine zwitterion [periplasm] → hydron [cytosol] + L-valine zwitterion [cytosol] | several | - | ALAOHMFO_04357 | -
ALAabcpp: L-alanine transport via ABC system (periplasm) | L-alanine [periplasm] + ATP(4-) [cytosol] + H2O [cytosol] → ADP(3-) [cytosol] + L-alanine [cytosol] + hydron [cytosol] + phosphate [cytosol] | several | - | ALAOHMFO_02775 and ALAOHMFO_02777 and ALAOHMFO_02776 and ALAOHMFO_02781 and ALAOHMFO_02778 | -
ALAtpp: L-alanine export via facilited diffusion | L-alanine [cytosol] → L-alanine [periplasm] | several | - | ALAOHMFO_01796 | -
ALAt4pp: L-alanine transport in via sodium symport (periplasm) | L-alanine [periplasm] + sodium(1+) [periplasm] → L-alanine [cytosol] + sodium(1+) [cytosol] | several | - | ALAOHMFO_03951 | -
ALAt2pp: L-alanine transport in via proton symport (periplasm) | L-alanine [periplasm] + hydron [periplasm] → L-alanine [cytosol] + hydron [cytosol] | several | - | ALAOHMFO_03711 or ALAOHMFO_03573 | -
CYSabcpp: L-cysteine uptake via ABC system (periplasm) | ATP(4-) [cytosol] + L-cysteine zwitterion [periplasm] + H2O [cytosol] → ADP(3-) [cytosol] + L-cysteine zwitterion [cytosol] + hydron [cytosol] + phosphate [cytosol] | several | 3.6.3.21 | ALAOHMFO_05364 and ALAOHMFO_05362 and ALAOHMFO_05365 | -
CYSabc2pp: L-cysteine export via ABC system (cytoplasm to periplasm) | ATP(4-) [cytosol] + L-cysteine zwitterion [cytosol] + H2O [cytosol] → ADP(3-) [cytosol] + L-cysteine zwitterion [periplasm] + hydron [cytosol] + phosphate [cytosol] | several | 3.6.3.21 | ALAOHMFO_04905 and ALAOHMFO_04904 | -
CYStpp: L-cysteine export via facilitated transport | L-cysteine zwitterion [cytosol] → L-cysteine zwitterion [periplasm] | several | - | ALAOHMFO_01674 or ALAOHMFO_00240 | -
LEUabcpp: L-leucine transport via ABC system (periplasm) | ATP(4-) [cytosol] + H2O [cytosol] + L-leucine zwitterion [periplasm] → ADP(3-) [cytosol] + hydron [cytosol] + L-leucine zwitterion [cytosol] + phosphate [cytosol] | several | - | (ALAOHMFO_02776 and ALAOHMFO_02781 and ALAOHMFO_02778 and ALAOHMFO_02775 and ALAOHMFO_02777) or (ALAOHMFO_02779 and ALAOHMFO_02777 and ALAOHMFO_02776 and ALAOHMFO_02778 and ALAOHMFO_02775) | -
LEUt3pp: L-leucine transport out via proton antiport (periplasm) | hydron [periplasm] + L-leucine zwitterion [cytosol] → hydron [cytosol] + L-leucine zwitterion [periplasm] | several | - | ALAOHMFO_05547 or ALAOHMFO_03633 | -
LEUt2rpp: L-leucine reversible transport via proton symport (periplasm) | hydron [periplasm] + L-leucine zwitterion [periplasm] → hydron [cytosol] + L-leucine zwitterion [cytosol] | several | - | ALAOHMFO_04357 | -
METabcpp: L-methionine transport via ABC system (periplasm) | ATP(4-) [cytosol] + H2O [cytosol] + L-methionine [periplasm] → ADP(3-) [cytosol] + hydron [cytosol] + L-methionine [cytosol] + phosphate [cytosol] | several | - | ALAOHMFO_04142 and ALAOHMFO_04141 and ALAOHMFO_04143 | -
METt3pp: L-methionine tranport out via proton antiport (periplasm) | hydron [periplasm] + L-methionine [cytosol] → hydron [cytosol] + L-methionine [periplasm] | several | - | ALAOHMFO_05547 or ALAOHMFO_03633 | -
SERt4pp: L-serine via sodium symport (periplasm) | sodium(1+) [periplasm] + L-serine [periplasm] → sodium(1+) [cytosol] + L-serine [cytosol] | several | - | ALAOHMFO_02422 | -
SERtpp: L-serine export via facilitated transport | L-serine [cytosol] → L-serine [periplasm] | several | - | ALAOHMFO_00240 | -
SERt2rpp: L-serine reversible transport via proton symport (periplasm) | hydron [periplasm] + L-serine [periplasm] → hydron [cytosol] + L-serine [cytosol] | several | - | ALAOHMFO_01932 or ALAOHMFO_02452 | -
ILEabcpp: L-isoleucine transport via ABC system (periplasm) | ATP(4-) [cytosol] + H2O [cytosol] + L-isoleucine zwitterion [periplasm] → ADP(3-) [cytosol] + hydron [cytosol] + L-isoleucine zwitterion [cytosol] + phosphate [cytosol] | several | - | ALAOHMFO_02777 and ALAOHMFO_02776 and ALAOHMFO_02781 and ALAOHMFO_02778 and ALAOHMFO_02775 | -
ILEt3pp: L-isoleucine transport out via proton antiport (periplasm) | hydron [periplasm] + L-isoleucine zwitterion [cytosol] → hydron [cytosol] + L-isoleucine zwitterion [periplasm] | several | - | ALAOHMFO_03633 | -
ILEt2rpp: L-isoleucine reversible transport via proton symport (periplasm) | hydron [periplasm] + L-isoleucine zwitterion [periplasm] → hydron [cytosol] + L-isoleucine zwitterion [cytosol] | several | - | ALAOHMFO_04357 | -
SPMDabcpp: spermidine transport via ABC system (periplasm) | ATP(4-) [cytosol] + H2O [cytosol] + spermidine(3+) [periplasm] → ADP(3-) [cytosol] + hydron [cytosol] + phosphate [cytosol] + spermidine(3+) [cytosol] | several | 3.6.3.31 | (ALAOHMFO_00806 and ALAOHMFO_00745 and ALAOHMFO_00805 and ALAOHMFO_00744) or (ALAOHMFO_00345 and ALAOHMFO_00346 and ALAOHMFO_00347 and ALAOHMFO_00348) | -
SPMDt3pp: spermidine transport out via proton antiport (periplasm) | hydron [periplasm] + spermidine(3+) [cytosol] → hydron [cytosol] + spermidine(3+) [periplasm] | several | - | ALAOHMFO_00206 and ALAOHMFO_00207 | -
GTHRDabcpp: Reduced glutathione via ABC system (periplasm) | ATP(4-) [cytosol] + glutathionate(1-) [periplasm] + H2O [cytosol] → ADP(3-) [cytosol] + glutathionate(1-) [cytosol] + hydron [cytosol] + phosphate [cytosol] | several | - | ALAOHMFO_04849 and ALAOHMFO_04848 and ALAOHMFO_04847 and ALAOHMFO_04850 | -
GTHRDabc2pp: glutathione export via ABC system (cytoplasm to periplasm) | ATP(4-) [cytosol] + glutathionate(1-) [cytosol] + H2O [cytosol] → ADP(3-) [cytosol] + glutathionate(1-) [periplasm] + hydron [cytosol] + phosphate [cytosol] | several | - | ALAOHMFO_04904 and ALAOHMFO_04905 | -
GLYt4pp: glycine transport in via sodium symport (periplasm) | glycine [periplasm] + sodium(1+) [periplasm] → glycine [cytosol] + sodium(1+) [cytosol] | several | - | ALAOHMFO_03951 | -
GLYtpp: glycine transport via facillitated diffusion | glycine [cytosol] ⇌ glycine [periplasm] | several | - | ALAOHMFO_03293 | -
GLYt2pp: glycine transport in via proton symport (periplasm) | glycine [periplasm] + hydron [periplasm] → glycine [cytosol] + hydron [cytosol] | several | - | ALAOHMFO_05544 or ALAOHMFO_03711 | -
BALAt2pp: beta-alanine transport in via proton symport (periplasm) | beta-alanine [periplasm] + hydron [periplasm] → beta-alanine [cytosol] + hydron [cytosol] | several | - | ALAOHMFO_03711 | -
DALAt2pp: D-alanine transport in via proton symport (periplasm) | D-alanine [periplasm] + hydron [periplasm] → D-alanine [cytosol] + hydron [cytosol] | several | - | ALAOHMFO_03711 | -
GALCTNLt2pp: L-galactonate transport via proton symport (periplasm) | L-galactonate [periplasm] + hydron [periplasm] → L-galactonate [cytosol] + hydron [cytosol] | several | - | ALAOHMFO_03840 | -
THYMt3pp: thymine transport out via proton antiport (periplasm) | hydron [periplasm] + thymine [cytosol] → hydron [cytosol] + thymine [periplasm] | several | - | - | -
ETHAt2pp: ethanolamine transport in via proton symport | ethanolaminium(1+) [periplasm] + hydron [periplasm] → ethanolaminium(1+) [cytosol] + hydron [cytosol] | several | - | - | -
LALALGLUtpp: L-alanyl-L-glutamate transport in via proton symport (periplasm) | L-alanyl-L-glutamate(1-) [periplasm] + hydron [periplasm] → L-alanyl-L-glutamate(1-) [cytosol] + hydron [cytosol] | several | - | ALAOHMFO_00168 or ALAOHMFO_02816 or ALAOHMFO_03573 or ALAOHMFO_04719 | -
LALADGLUtpp: L-alanyl-D-glutamate transport in via proton symport (periplasm) | L-alanyl-D-glutamate(1-) [periplasm] + hydron [periplasm] → L-alanyl-D-glutamate(1-) [cytosol] + hydron [cytosol] | several | - | ALAOHMFO_04719 or ALAOHMFO_00168 or ALAOHMFO_02816 or ALAOHMFO_03573 | -
BTNt2ipp: Biotin transport via proton symport (periplasm) | biotinate [periplasm] + hydron [periplasm] → biotinate [cytosol] + hydron [cytosol] | several | - | - | -
TARTt2_3pp: D-tartrate transport via proton symport (3 H) (periplasm) | 3 hydron [periplasm] + D-tartrate(2-) [periplasm] → 3 hydron [cytosol] + D-tartrate(2-) [cytosol] | several | - | ALAOHMFO_03562 | -
AI2tpp: quorum signal AI-2 exporter | (2R,4S)-2-methyltetrahydrofuran-2,3,3,4-tetrol [cytosol] → (2R,4S)-2-methyltetrahydrofuran-2,3,3,4-tetrol [periplasm] | several | - | ALAOHMFO_00205 | -
AI2abcpp: autoinducer-2 ABC transporter | ATP(4-) [cytosol] + H2O [cytosol] + (2R,4S)-2-methyltetrahydrofuran-2,3,3,4-tetrol [periplasm] → ADP(3-) [cytosol] + hydron [cytosol] + (2R,4S)-2-methyltetrahydrofuran-2,3,3,4-tetrol [cytosol] + phosphate [cytosol] | several | - | ALAOHMFO_00265 and ALAOHMFO_00268 and ALAOHMFO_00266 and ALAOHMFO_00267 | -
CHOLATEtpp: cholate transport via proton antiport | Cholate c [cytosol] + hydron [periplasm] → Cholate c [periplasm] + hydron [cytosol] | several | - | ALAOHMFO_03818 | -
4HBZt3pp: 4-hydroxybenzoate transport out via antiporter | 4-hydroxybenzoate [cytosol] + hydron [periplasm] → 4-hydroxybenzoate [periplasm] + hydron [cytosol] | several | - | ALAOHMFO_02570 and ALAOHMFO_02571 | -
URATEtpp: uric acid transporter | hydron [periplasm] + 7H-purine-2,6,8-triol [periplasm] → hydron [cytosol] + 7H-purine-2,6,8-triol [cytosol] | several | - | ALAOHMFO_02036 | -
URIt2pp: uridine transport in via proton symport (periplasm) | hydron [periplasm] + uridine [periplasm] → hydron [cytosol] + uridine [cytosol] | several | - | GAP | -
CYNTt2pp: Cyanate transport via proton symport (periplasm) | cyanate [periplasm] + hydron [periplasm] → cyanate [cytosol] + hydron [cytosol] | several | - | GAP | -
MMETt2pp: S-methylmethionine permease (periplasm) | hydron [periplasm] + S-methyl-L-methionine [periplasm] → hydron [cytosol] + S-methyl-L-methionine [cytosol] | several | - | GAP | -